Triacylglycerol Degradation TG(20:1(13Z)/18:1(9Z)/18:3(6Z,9Z,12Z)) (SMP0013791, PW014655)

Organism: Arabidopsis thaliana
Category: Metabolite Pathway / Metabolic

Description:
In higher plants, the primary seed storage reserve is triacylglycerol rather than carbohydrates. Thus, triacylglycerol degradation is an important pathway from which plants obtain energy for growth. First, triacylglycerol lipase, an enzyme localized to the oil body (storage vacuole) membrane, catalyzes the conversion of a triglyceride into a 1,2-diglyceride. Second, the predicted enzyme diglyceride lipase (coloured orange in the image) is theorized to catalyze the conversion of a 1,2-diglyceride iinto a 2-acylglycerol. Third, a 2-acylglycerol is spontaneously converted into a 1-monoglyceride. Fourth, acylhydrolase catalyzes the conversion of a 1-monoglyceride into glycerol. Fifth, glycerol kinase catalyzes the conversion of glycerol into glycerol 3-phosphate. Sixth, glycerol-3-phosphate dehydrogenase (coloured dark green in the image), localized to the mitochondrial inner membrane, catalyzes the conversion of glycerol 3-phosphate into glycerone phosphate.

Reactions and transport:
1. Water + TG(20:1(13Z)/18:1(9Z)/18:3(6Z,9Z,12Z)) => Gamma-Linolenic acid + Hydrogen Ion + DG(20:1(13Z)/18:1(9Z)/0:0); catalysed by triacylglycerol lipase (SDP1); EC 3.1.1.3
2. Water + DG(20:1(13Z)/18:1(9Z)/0:0) => MG(0:0/18:1(9Z)/0:0) + Hydrogen Ion + Paullinic acid; catalysed by diglyceride lipase (?); EC 3.1.1.34/3.1.1.79
3. MG(0:0/18:1(9Z)/0:0) => MG(18:1(9Z)/0:0/0:0); spontaneous
4. Water + MG(18:1(9Z)/0:0/0:0) => Glycerol + Oleic acid + Hydrogen Ion; catalysed by acylhydrolase (DSEL); EC 3.1.1.23
5. Glycerol + Adenosine triphosphate <=> Adenosine diphosphate + Hydrogen Ion + Glycerol 3-phosphate; catalysed by glycerol kinase (NHO1); EC 2.7.1.30
6. Transport: Glycerol 3-phosphate [Cytosol] => Glycerol 3-phosphate [Mitochondrial Inner Membrane]; transporter: glycerol 3-phosphate transporter (?)
7. Glycerol 3-phosphate + an electron-transfer quinone => Glycerone phosphate + electron-transfer quinol; catalysed by glycerol-3-phosphate dehydrogenase (SDP6); EC 1.1.5.3

Linked pathways:
diacylglycerol and triacylglycerol biosynthesis via TG(20:1(13Z)/18:1(9Z)/18:3(6Z,9Z,12Z))

Proteins:
glycerol kinase (NHO1, Q9M8L4); acylhydrolase (DSEL, O49523); glycerol 3-phosphate transporter (?, Z0Z000); glycerol-3-phosphate dehydrogenase (SDP6, Q9SS48); diglyceride lipase (?, Z0Z000); triacylglycerol lipase (SDP1, Q9LZA6)

Metabolites:
Adenosine diphosphate; Adenosine triphosphate; DG(20:1(13Z)/18:1(9Z)/0:0); Gamma-Linolenic acid; Glycerol; Glycerol 3-phosphate; Glycerone phosphate; Hydrogen Ion; MG(0:0/18:1(9Z)/0:0); MG(18:1(9Z)/0:0/0:0); Oleic acid; Paullinic acid; TG(20:1(13Z)/18:1(9Z)/18:3(6Z,9Z,12Z)); Water; an electron-transfer quinone; electron-transfer quinol

References:
PMID 22303259, PMID 21477884, PMID 14756771, PMID 12586344, PMID 11130712, PMID 27862469, PMID 11130713